Phenylalanine metabolism in Leuconostoc citreum KM20
Subsystem of KBase model GCF_000026405.1, a genome-scale metabolic model of Leuconostoc citreum KM20. It holds 3 reactions and 3 genes.
The model file names no subsystems; reactions are grouped by the subsystem or pathway that their identifiers have in BiGG, VMH, KEGG or MetaCyc, so a group may be only a fragment of its pathway.

- H2O + H+ + 2-Phenylacetamide <=> NH3 + PACT in the cytosol. 2-phenylacetamide amidohydrolase (EC 3.5.1.4), encoded by LCK_RS08855.
- NAD + CoA + Acetaldehyde <=> NADH + Acetyl-CoA + H+ in the cytosol. acetaldehyde:NAD+ oxidoreductase (CoA-acetylating) (EC 1.2.1.10), encoded by LCK_RS00605.
- 2-Oxoglutarate + L-Phenylalanine <=> L-Glutamate + Phenylpyruvate in the cytosol. L-Phenylalanine:2-oxoglutarate aminotransferase (EC 2.6.1.1, 2.6.1.5, 2.6.1.57), encoded by LCK_RS06565.